AGORA2 Escherichia coli UMNF18: Lysine metabolism
Organism: Escherichia coli UMNF18
15 reactions and 12 genes.

reaction | equation | compartment | EC | gene rule | PMID
4-hydroxy-tetrahydrodipicolinate synthase | L-Aspartate 4-semialdehyde + Pyruvate ⇌ 4-hydroxy-tetrahydrodipicolinate + H2O + H+ | cytosol | - | 1050617.5.3119.peg | -
4-hydroxy-tetrahydrodipicolinate reductase | 4-hydroxy-tetrahydrodipicolinate + H+ + NADH ⇌ H2O + NAD+ + 2,3,4,5-Tetrahydrodipicolinate | cytosol | - | 1050617.5.27.peg | -
tetrahydrodipicolinate succinylase | H2O + Succinyl-CoA + 2,3,4,5-Tetrahydrodipicolinate → CoA + N-Succinyl-2-L-amino-6-oxoheptanedioate | cytosol | 2.3.1.117 | 1050617.5.167.peg | -
succinyldiaminopimelate transaminase | 2-Oxoglutarate + N-Succinyl-LL-2,6-diaminoheptanedioate ⇌ L-glutamate + N-Succinyl-2-L-amino-6-oxoheptanedioate | cytosol | 2.6.1.17 | 1050617.5.4188_8.peg | -
5-aminopentanoate:2-oxoglutarate aminotransferase | 5-Aminopentanoate + 2-Oxoglutarate ⇌ L-glutamate + 5-Oxopentanoate | cytosol | 2.6.1.48 | - | -
glutarate-semialdehyde:NAD+ oxidoreductase | H2O + NAD+ + 5-Oxopentanoate ⇌ Glutarate + 2 H+ + NADH | cytosol | 1.2.1.20 | - | -
glutaryl-CoA synthetase | ATP + CoA + Glutarate → ADP + glutaryl-CoA(5-) + phosphate | cytosol | 6.2.1.6 | - | -
N-acetyl-L,L-diaminopimelate deacetylase | H2O + N6-Acetyl-LL-2,6-diaminoheptanedioate ⇌ LL-2,6-Diaminoheptanedioate + Acetate | cytosol | 3.5.1.47 | 1050617.5.4655_17.peg | -
diaminopimelate epimerase | LL-2,6-Diaminoheptanedioate ⇌ meso-2,6-Diaminoheptanedioate | cytosol | 5.1.1.7 | UMNF18_RS04900 | -
diaminopimelate decarboxylase | meso-2,6-Diaminoheptanedioate + H+ → CO2 + L-lysine | cytosol | 4.1.1.20 | 1050617.5.2709_21.peg or 1050617.5.4669_22.peg | -
Lysine 2,3-aminomutase (EC 5.4.3.2) | L-lysine ⇌ (3S)-3,6-Diaminohexanoate | cytosol | 5.4.3.2 | UMNF18_RS03225 | -
lysine decarboxylase | H+ + L-lysine → 1,5-Diaminopentane + CO2 | cytosol | 4.1.1.18 | UMNF18_RS03295 or UMNF18_RS25085 | -
Cadaverine aminotranferase | 1,5-Diaminopentane + 2-Oxoglutarate → L-glutamate + H2O + H+ + Piperideine | cytosol | - | - | -
Piperideine dehydrogenase | 2 H2O + NAD+ + Piperideine → 5-Aminopentanoate + H+ + NADH | cytosol | 1.5.1 | - | -
succinyl-diaminopimelate desuccinylase | H2O + N-Succinyl-LL-2,6-diaminoheptanedioate → LL-2,6-Diaminoheptanedioate + Succinate | cytosol | 3.5.1.18 | 1050617.5.3112.peg | -